Cardiolipin Biosynthesis CL(10:0/16:1(9Z)/20:0/24:1(11Z)) (SMP0004770, PW005568)

Organism: Saccharomyces cerevisiae
Category: Metabolic

Description:
The biosynthesis of cardiolipin (CL) begins in the endoplasmic reticulum. Glycerone phosphate interacts with an NADPH resulting in the release of NADP and glycerol 3-phosphate. Glycerol 3-phosphate reacts with glycerol-3-phosphate O-acyltransferase resulting in the release of 1-acyl-sn-glycerol 3-phosphate (lysophosphatidic acid or LysoPA). The resulting compound reacts with an acyl-CoA via lysophosphatidate acyltransferase, resulting in the release of a phosphatidic acid (PA or 1,2-diacyl-sn-glycerol 3-phosphate). Phosphatidic acid is transported to the mitochondrial outer membrane. Once in, it gets transported into the mitochondrial inner membrane. The phosphatidic acid reacts with cytidine triphosphate through a phosphatidate cytidyltransferase resulting in the release of a CDP-diacylglycerol (CDP-DG). The resulting compound reacts with a glycerol 3-phosphate through a CDP-diacylglycerol-glycerol-3-phosphate 3-phosphatidyltransferase resulting in the release of cytidine monophosphate and phosphatidylglycerophosphate (PGP). PGP reacts with phosphatidylglycerophosphatase GEP4 resulting in the release of phosphatidylglycerol (PG). PG reacts with a CDP-DG through a cardiolipin synthase resulting in the release of CL and cytidine monophosphate. Cardiolipin remodelling begins with the removal of an acyl chain to form 1-monolysocardiolipin (1-MLCL) via the lipase Cld1p. This is followed by the enzyme Taz1p transferring an acyl chain from a phospholipid (e.g. phosphatidylcholine) to reform cardiolipin.

Reactions:
1. Hydrogen Ion + Glycerone phosphate + NADPH => NADP + Glycerol 3-phosphate
2. (2E)-Hexadecenoyl-CoA + Glycerol 3-phosphate => Coenzyme A + 1-palmitoylglycerol 3-phosphate; enzyme: Glycerol-3-phosphate O-acyltransferase (GPT2, SCT1)
3. Palmityl-CoA + 1-palmitoylglycerol 3-phosphate => Coenzyme A + PA(10:0/16:1(9Z)); enzyme: oleoyl-CoA: lysophosphatidate acyltransferase (LOA1, ALE1, TGL4, SLC1, TGL5)
4. Transport: PA(10:0/16:1(9Z)) [Mitochondrial Outer Membrane] => PA(10:0/16:1(9Z)) [Inner Membrane]; transporter: Ups1/Mdm35p heterodimer (UPS1, MDM35)
5. Transport: PA(10:0/16:1(9Z)) [Endoplasmic Reticulum] => PA(10:0/16:1(9Z)) [Mitochondrial Outer Membrane]; transporter: ERMES COMPLEX (MMM1, MDM12, MDM10, MDM34)
6. PA(10:0/16:1(9Z)) + Cytidine triphosphate + Hydrogen Ion => CDP-DG(10:0/16:1(9Z)) + Pyrophosphate; enzyme: Phosphatidate cytidylyltransferase (CDS1, TAM41); EC 2.7.7.41
7. CDP-DG(10:0/16:1(9Z)) + Glycerol 3-phosphate => Cytidine monophosphate + PGP(16:0/16:0) + Hydrogen Ion; enzyme: CDP-diacylglycerol--glycerol-3-phosphate 3-phosphatidyltransferase (PGS1); EC 2.7.8.5
8. Water + PGP(16:0/16:0) => PG(16:0/16:0) + Phosphate; enzyme: Phosphatidylglycerophosphatase GEP4, mitochondrial (GEP4); EC 3.1.3.27
9. PG(16:0/16:0) + CDP-DG(20:0/24:1(11Z)) => Cytidine monophosphate + CL(10:0/16:1(9Z)/20:0/24:1(11Z)) + Hydrogen Ion; enzyme: Cardiolipin synthase (CMP-forming) (CRD1); EC 2.7.8.41
10. CL(10:0/16:1(9Z)/20:0/24:1(11Z)) => CL(10:0/16:1(9Z)/20:0/24:1(11Z)) (the change is not specified)
11. CL(10:0/16:1(9Z)/20:0/24:1(11Z)) => 1-MLCL(0:0/10:0/16:1(9Z)/20:0); enzyme: lipase Cldp1 (CENPK1137D_3078)
12. 1-MLCL(0:0/10:0/16:1(9Z)/20:0) => 2-MLCL(10:0/16:1(9Z)/20:0/0:0)
13. 2-MLCL(10:0/16:1(9Z)/20:0/0:0) => 2-MLCL(10:0/16:1(9Z)/20:0/0:0) (the change is not specified)
14. 2-MLCL(10:0/16:1(9Z)/20:0/0:0) => CL(10:0/16:1(9Z)/20:0/24:1(11Z)); enzyme: transacylase Taz1p (CENPK1137D_1833)

Proteins:
Glycerol-3-phosphate O-acyltransferase 2 (GPT2, P36148); Glycerol-3-phosphate O-acyltransferase 1 (SCT1, P32784); acyl-CoA:lyso-phospholipid acyltransferase (ALE1, Q08548); Probable 1-acyl-sn-glycerol-3-phosphate acyltransferase (SLC1, P33333); Lipase 4 (TGL4, P36165); Lysophosphatidic acid:oleoyl-CoA acyltransferase 1 (LOA1, Q06508); Lipase 5 (TGL5, Q12043); CDP-diacylglycerol--glycerol-3-phosphate 3-phosphatidyltransferase (PGS1, P25578); Phosphatidate cytidylyltransferase, mitochondrial (TAM41, P53230); Phosphatidylglycerophosphatase GEP4, mitochondrial (GEP4, P38812); Protein UPS1, mitochondrial (UPS1, Q05776); Mitochondrial distribution and morphology protein 34 (MDM34, P53083); Phosphatidate cytidylyltransferase (CDS1, P38221); Mitochondrial distribution and morphology protein 35 (MDM35, O60200); Maintenance of mitochondrial morphology protein 1 (MMM1, P41800); Mitochondrial distribution and morphology protein 10 (MDM10, P18409); Mitochondrial distribution and morphology protein 12 (MDM12, Q92328); Cardiolipin synthase (CMP-forming) (CRD1, Q07560); lipase Cldp1 (CENPK1137D_3078, N1P9W4); transacylase Taz1p (CENPK1137D_1833, N1NWI7)

Metabolites:
(2E)-Hexadecenoyl-CoA; 1-MLCL(0:0/10:0/16:1(9Z)/20:0); 1-palmitoylglycerol 3-phosphate; 2-MLCL(10:0/16:1(9Z)/20:0/0:0); CDP-DG(10:0/16:1(9Z)); CDP-DG(20:0/24:1(11Z)); CL(10:0/16:1(9Z)/20:0/24:1(11Z)); Coenzyme A; Cytidine monophosphate; Cytidine triphosphate; Glycerol 3-phosphate; Glycerone phosphate; Hydrogen Ion; NADP; NADPH; PA(10:0/16:1(9Z)); PG(16:0/16:0); PGP(16:0/16:0); Palmityl-CoA; Phosphate; Pyrophosphate; Water